ecModel_batch (SysBioChalmers/EnzymeConstrained_humanModels): Fructose and mannose metabolism
Organism: Homo sapiens
45 reactions and 21 genes.

1. (arm) (arm_HMR_4490)
   ATP + mannose → pmet_HMR_4490  (cytosol)
   Genes: HKDC1 or HK1 or HK2

2. (No1) (HMR_4490No1)
   4.4587e-06 prot_Q2TB90 [extracellular] + pmet_HMR_4490 [cytosol] → ADP [cytosol] + H+ [cytosol] + mannose-6-phosphate [cytosol]
   Genes: HKDC1

3. (arm) (arm_HMR_4385)
   mannose-6-phosphate → pmet_HMR_4385  (cytosol)
   Genes: POLR3H or PMM1 or ENSG00000140650

4. (No1) (HMR_4385No1)
   pmet_HMR_4385 [cytosol] + 6.3131e-05 prot_Q9Y535 [extracellular] → mannose-1-phosphate [cytosol]
   Genes: POLR3H

5. (arm) (arm_HMR_4386)
   GDP + H+ + mannose-1-phosphate → pmet_HMR_4386  (cytosol)
   Genes: GMPPA or RNF123 or GMPPB

6. (No1) (HMR_4386No1)
   pmet_HMR_4386 [cytosol] + 1.418e-06 prot_Q96IJ6 [extracellular] → GDP-mannose [cytosol] + Pi [cytosol]
   Genes: GMPPA

7. (No1) (HMR_4399No1)
   GDP-mannose [cytosol] + 0.00034722 prot_O60547 [extracellular] → GDP-4-dehydro-6-deoxy-D-mannose [cytosol] + H2O [cytosol]
   Genes: GMDS

8. (No1) (HMR_4400No1)
   GDP-4-dehydro-6-deoxy-D-mannose [cytosol] + H+ [cytosol] + NADH [cytosol] + 0.00037037 prot_Q13630 [extracellular] → GDP-L-fucose [cytosol] + NAD+ [cytosol]
   Genes: GFUS

9. (No1) (HMR_4401No1)
   GDP-L-fucose [cytosol] + PPi [cytosol] + 7.716e-05 prot_O14772 [extracellular] → GTP [cytosol] + H+ [cytosol] + L-fucose-1-phosphate [cytosol]
   Genes: FPGT

10. (reversible) (No1) (HMR_4401_REVNo1)
   GTP [cytosol] + H+ [cytosol] + L-fucose-1-phosphate [cytosol] + 0.00011111 prot_O14772 [extracellular] → GDP-L-fucose [cytosol] + PPi [cytosol]
   Genes: FPGT

11. (reversible) (No1) (HMR_4402_REVNo1)
   ADP [cytosol] + H+ [cytosol] + L-fucose-1-phosphate [cytosol] + 0.00073099 prot_Q8N0W3 [extracellular] → 6-deoxy-L-galactose [cytosol] + ATP [cytosol]
   Genes: FCSK

12. (No1) (HMR_4402No1)
   6-deoxy-L-galactose [cytosol] + ATP [cytosol] + 0.00073099 prot_Q8N0W3 [extracellular] → ADP [cytosol] + H+ [cytosol] + L-fucose-1-phosphate [cytosol]
   Genes: FCSK

13. (No1) (HMR_8768No1)
   GDP-4-dehydro-6-deoxy-D-mannose [cytosol] + H+ [cytosol] + NADPH [cytosol] + 0.00037037 prot_Q13630 [extracellular] → GDP-L-fucose [cytosol] + NADP+ [cytosol]
   Genes: GFUS

14. (No2) (HMR_4386No2)
   pmet_HMR_4386 [cytosol] + 2.4155e-07 prot_Q5XPI4 [extracellular] → GDP-mannose [cytosol] + Pi [cytosol]
   Genes: RNF123

15. (No3) (HMR_4386No3)
   pmet_HMR_4386 [cytosol] + 1.418e-06 prot_Q9Y5P6 [extracellular] → GDP-mannose [cytosol] + Pi [cytosol]
   Genes: GMPPB

16. (arm) (arm_HMR_4387)
   GTP + H+ + mannose-1-phosphate → pmet_HMR_4387  (cytosol)
   Genes: GMPPA or GMPPB

17. (No1) (HMR_4387No1)
   1.418e-06 prot_Q96IJ6 [extracellular] + pmet_HMR_4387 [cytosol] → GDP-mannose [cytosol] + PPi [cytosol]
   Genes: GMPPA

18. (No2) (HMR_4387No2)
   1.418e-06 prot_Q9Y5P6 [extracellular] + pmet_HMR_4387 [cytosol] → GDP-mannose [cytosol] + PPi [cytosol]
   Genes: GMPPB

19. (No2) (HMR_4385No2)
   pmet_HMR_4385 [cytosol] + 6.3131e-05 prot_Q92871 [extracellular] → mannose-1-phosphate [cytosol]
   Genes: PMM1

20. (No3) (HMR_4385No3)
   pmet_HMR_4385 [cytosol] + 6.3131e-05 prot_O15305 [extracellular] → mannose-1-phosphate [cytosol]
   Genes: ENSG00000140650

21. (reversible) (No1) (HMR_4383_REVNo1)
   mannose-6-phosphate [cytosol] + 9.2593e-05 prot_P34949 [extracellular] → fructose-6-phosphate [cytosol]
   Genes: MPI

22. (arm) (arm_HMR_4297)
   ATP + fructose-6-phosphate → pmet_HMR_4297  (cytosol)
   Genes: PFKFB4 or PFKFB2 or PFKFB3

23. (No1) (HMR_4297No1)
   pmet_HMR_4297 [cytosol] + 0.0019841 prot_Q16877 [extracellular] → ADP [cytosol] + fructose-2,6-bisphosphate [cytosol] + H+ [cytosol]
   Genes: PFKFB4

24. (arm) (arm_HMR_4706)
   fructose-2,6-bisphosphate + H2O → pmet_HMR_4706  (cytosol)
   Genes: TIGAR or PFKFB4 or PFKFB2 or PFKFB3

25. (No1) (HMR_4706No1)
   pmet_HMR_4706 [cytosol] + 0.0027778 prot_Q9NQ88 [extracellular] → fructose-6-phosphate [cytosol] + Pi [cytosol]
   Genes: TIGAR

26. (No1) (HMR_4383No1)
   fructose-6-phosphate [cytosol] + 9.2593e-05 prot_P34949 [extracellular] → mannose-6-phosphate [cytosol]
   Genes: MPI

27. (No2) (HMR_4706No2)
   0.00062143 prot_Q16877 [extracellular] + pmet_HMR_4706 [cytosol] → fructose-6-phosphate [cytosol] + Pi [cytosol]
   Genes: PFKFB4

28. (No3) (HMR_4706No3)
   0.00062143 prot_O60825 [extracellular] + pmet_HMR_4706 [cytosol] → fructose-6-phosphate [cytosol] + Pi [cytosol]
   Genes: PFKFB2

29. (No4) (HMR_4706No4)
   0.00062143 prot_Q16875 [extracellular] + pmet_HMR_4706 [cytosol] → fructose-6-phosphate [cytosol] + Pi [cytosol]
   Genes: PFKFB3

30. (No2) (HMR_4297No2)
   pmet_HMR_4297 [cytosol] + 0.0019841 prot_O60825 [extracellular] → ADP [cytosol] + fructose-2,6-bisphosphate [cytosol] + H+ [cytosol]
   Genes: PFKFB2

31. (No3) (HMR_4297No3)
   pmet_HMR_4297 [cytosol] + 0.0019841 prot_Q16875 [extracellular] → ADP [cytosol] + fructose-2,6-bisphosphate [cytosol] + H+ [cytosol]
   Genes: PFKFB3

32. (No2) (HMR_4490No2)
   4.4587e-06 prot_P19367 [extracellular] + pmet_HMR_4490 [cytosol] → ADP [cytosol] + H+ [cytosol] + mannose-6-phosphate [cytosol]
   Genes: HK1

33. (No3) (HMR_4490No3)
   4.4587e-06 prot_P52789 [extracellular] + pmet_HMR_4490 [cytosol] → ADP [cytosol] + H+ [cytosol] + mannose-6-phosphate [cytosol]
   Genes: HK2

34. (No1) (HMR_4315No1)
   D-glucitol [cytosol] + NAD+ [cytosol] + 0.00010288 prot_Q00796 [extracellular] → fructose [cytosol] + H+ [cytosol] + NADH [cytosol]
   Genes: SORD

35. (arm) (arm_HMR_4319)
   ATP + fructose → pmet_HMR_4319  (cytosol)
   Genes: HKDC1 or HK1 or HK2

36. (No1) (HMR_4319No1)
   4.4587e-06 prot_Q2TB90 [extracellular] + pmet_HMR_4319 [cytosol] → ADP [cytosol] + fructose-6-phosphate [cytosol] + H+ [cytosol]
   Genes: HKDC1

37. (No2) (HMR_4319No2)
   4.4587e-06 prot_P19367 [extracellular] + pmet_HMR_4319 [cytosol] → ADP [cytosol] + fructose-6-phosphate [cytosol] + H+ [cytosol]
   Genes: HK1

38. (No3) (HMR_4319No3)
   4.4587e-06 prot_P52789 [extracellular] + pmet_HMR_4319 [cytosol] → ADP [cytosol] + fructose-6-phosphate [cytosol] + H+ [cytosol]
   Genes: HK2

39. (reversible) (No1) (HMR_4315_REVNo1)
   fructose [cytosol] + H+ [cytosol] + NADH [cytosol] + 1.4111e-05 prot_Q00796 [extracellular] → D-glucitol [cytosol] + NAD+ [cytosol]
   Genes: SORD

40. (arm) (arm_HMR_4316)
   D-glucitol + NADP+ → pmet_HMR_4316  (cytosol)
   Genes: AKR1B1 or AKR1B10

41. (No1) (HMR_4316No1)
   1.9425e-06 prot_P15121 [extracellular] + pmet_HMR_4316 [cytosol] → glucose [cytosol] + H+ [cytosol] + NADPH [cytosol]
   Genes: AKR1B1

42. (reversible) (arm) (arm_HMR_4316_REV)
   glucose + H+ + NADPH → pmet_HMR_4316_REV  (cytosol)
   Genes: AKR1B1 or AKR1B10

43. (reversible) (No1) (HMR_4316_REVNo1)
   1.9425e-06 prot_P15121 [extracellular] + pmet_HMR_4316_REV [cytosol] → D-glucitol [cytosol] + NADP+ [cytosol]
   Genes: AKR1B1

44. (reversible) (No2) (HMR_4316_REVNo2)
   1.5518e-06 prot_O60218 [extracellular] + pmet_HMR_4316_REV [cytosol] → D-glucitol [cytosol] + NADP+ [cytosol]
   Genes: AKR1B10

45. (No2) (HMR_4316No2)
   1.1067e-06 prot_O60218 [extracellular] + pmet_HMR_4316 [cytosol] → glucose [cytosol] + H+ [cytosol] + NADPH [cytosol]
   Genes: AKR1B10